One subsystem of GSMM_BcATCC14579_C6 (alexjouvett/GSMM_BcATCC14579_C6), a genome-scale metabolic model of an organism or community that the file does not name: 4 reactions and 2 genes.
The model file names no subsystems; reactions are grouped by the subsystem or pathway that their identifiers have in BiGG, VMH, KEGG or MetaCyc, so a group may be only a fragment of its pathway.

reaction | equation | compartment | EC | gene rule | PMID
Nicotinamide ribonucleotide phosphohydrolase | H2O + NMN -> Phosphate + N Ribosylnicotinamide C11H15N2O5 | cytosol | 3.1.3.5 | G_WP_078214821_1 | -
Purine nucleoside phosphorylase | Phosphate + N Ribosylnicotinamide C11H15N2O5 <-> H+ + Nicotinamide + Alpha-D-Ribose 1-phosphate | cytosol | 2.4.2.1 | G_WP_000110703_1 | -
Nucleotide phosphatase | H+ + Nicotinate + Alpha-D-Ribose 1-phosphate -> Phosphate + Nicotinate D-ribonucleoside | cytosol | 2.4.2.1 | - | -
Nicotinate D-ribonucleotide synthase (ATP) | ATP + Nicotinate D-ribonucleoside -> ADP + H+ + Nicotinate D-ribonucleotide | cytosol | 2.7.1.173 | G_WP_078214821_1 | -

Subsystem: NAD Metabolism